One subsystem of AGORA2 Escherichia coli FRIK1999, a genome-scale metabolic model of Escherichia coli FRIK1999, version 2.01: 11 reactions and 10 genes.

1. 1-Phosphatidyl-1D-Myo-Inositol-3, 4-Bisphosphate 4-Phosphohydrolase, EC 3.1.3.66
   H2O + 1-phosphatidyl-1D-myo-inositol 3,4-bisphosphate(5-) => 1-phosphatidyl-1D-myo-inositol 3-phosphate(3-) + phosphate  (cytosol)
   Genes: BF05_RS00740

2. Inositol-1, 4, 5-Trisphosphate 3-Kinase
   ATP + 1D-myo-inositol 1,4,5-trisphosphate(6-) => ADP + H+ + 1D-myo-inositol 1,3,4,5-tetrakisphosphate(8-)  (cytosol)
   Genes: BF05_RS19555 or WP_000570541.1

3. Inositol-1, 3, 4, 5-Trisphosphate 5-Phosphatase
   H2O + 1D-myo-inositol 1,3,4,5-tetrakisphosphate(8-) => 1D-myo-inositol 1,3,4-trisphosphate(6-) + phosphate  (cytosol)
   Genes: WP_000589488.1

4. Inositol-1, 4, 5-Trisphosphate 5-Phosphatase
   H2O + 1D-myo-inositol 1,4,5-trisphosphate(6-) => (1R,2R,3R,4R,5R,6S)-2,3,5,6-tetrahydroxy-4-(phosphonatooxy)cyclohexyl phosphate + phosphate  (cytosol)
   Genes: WP_000589488.1

5. Myo-Inositol 1-Phosphatase, EC 3.1.3.25
   H2O + 1D-myo-inositol 1-phosphate(2-) => myo-inositol + phosphate  (cytosol)
   Genes: BF05_RS09170

6. Inositol-3, 4-Bisphosphate 4-Phosphatase, EC 3.1.3.66
   H2O + 1D-myo-Inositol 3,4-bisphosphate => 1D-myo-inositol 3-phosphate(2-) + phosphate  (cytosol)
   Genes: BF05_RS00740

7. Myo-Inositol 3-Phosphatase, EC 3.1.3.25
   H2O + 1D-myo-inositol 3-phosphate(2-) => myo-inositol + phosphate  (cytosol)
   Genes: BF05_RS09170

8. Myo-Inositol 4-Phosphatase, EC 3.1.3.25
   H2O + 1D-myo-inositol 4-phosphate(2-) => myo-inositol + phosphate  (cytosol)
   Genes: BF05_RS09170

9. myo-Inositol-hexakisphosphate 6-phosphohydrolase
   H2O + myo-inositol hexakisphosphate(12-) <=> myo-inositol 1,3,4,5,6-pentakisphosphate(10-) + phosphate  (cytosol)
   Genes: BF05_RS24875 or WP_001132955.1

10. Phosphatidylinositol-3,4,5-trisphosphate 3-phosphohydrolase
   H2O + 1-phosphatidyl-1D-myo-inositol 3,4,5-trisphosphate(7-) <=> phosphatidylinositol 4,5-bisphosphate + phosphate  (cytosol)
   Genes: WP_000491488.1

11. ATP:1-phosphatidyl-1D-myo-inositol-4-phosphate 5-phosphotransferase
   ATP + 1-phosphatidyl-1D-myo-inositol 4-phosphate(3-) <=> ADP + H+ + phosphatidylinositol 4,5-bisphosphate  (cytosol)
   Genes: WP_000193393.1 or WP_000818618.1

Subsystem: Inositol phosphate metabolism